Vitamin A metabolism in Helicobacter pylori Hp P 2b
Subsystem of AGORA2 Helicobacter pylori Hp P 2b, a genome-scale metabolic model of Helicobacter pylori Hp P 2b, version 2.01. It holds 4 reactions and 5 genes.
Reactions are grouped by the subsystem they have in other AGORA2 strains.

- NAD+ + All-trans-Retinol <-> H+ + NADH + All-trans-Retinal in the cytoplasm. Retinol Dehydrogenase (All-Trans) (EC 1.1.1.1, 1.1.1.105), encoded by AYS08_RS07405 or AYS08_RS05530. Rhea 21287; KEGG R02124; MetaNetX MNXR103439.
- All-trans-Retinol <-> 11-cis-retinol in the cytoplasm. Retinol Isomerase (11-Cis) (EC 5.2.1.7), encoded by WP_000161084.1. MetaNetX MNXR104002.
- Palmitoyl-CoA (n-C16:0CoA) + 11-cis-retinol <-> 11-Cis-Retinyl-Palmitate + CoA in the cytoplasm. Long-Chain-Alcohol O-Fatty-Acyltransferase (EC 2.3.1.75, 2.3.1.76, 2.3.1.135), encoded by WP_001191460.1 or AYS08_RS04760. KEGG R08381.
- Acyl coenzyme A + All-trans-Retinol <-> Retinyl Ester + CoA + H+ in the cytoplasm. Acyl-CoA:retinol O-acyltransferase, encoded by AYS08_RS04760 or WP_001191460.1.

Genes: WP_001191460.1, AYS08_RS04760, AYS08_RS07405, AYS08_RS05530, WP_000161084.1